# Cardiolipin Biosynthesis CL(i-14:0/i-16:0/i-16:0/19:0) (SMP0447788)

Organism: Homo sapiens
Category: Metabolite Pathway / Metabolic

## Description
Cardiolipin (CL) is an important component of the inner mitochondrial membrane where it constitutes about 20% of the total lipid composition. It is essential for the optimal function of numerous enzymes that are involved in mitochondrial energy metabolism (Wikipedia). Cardiolipin biosynthesis occurs mainly in the mitochondria, but there also exists an alternative synthesis route for CDP-diacylglycerol that takes place in the endoplasmic reticulum. This second route may supplement this pathway. All membrane-localized enzymes are coloured dark green in the image. First, dihydroxyacetone phosphate (or glycerone phosphate) from glycolysis is used by the cytosolic enzyme glycerol-3-phosphate dehydrogenase [NAD(+)] to synthesize sn-glycerol 3-phosphate. Second, the mitochondrial outer membrane enzyme glycerol-3-phosphate acyltransferase esterifies an acyl-group to the sn-1 position of sn-glycerol 3-phosphate to form 1-acyl-sn-glycerol 3-phosphate (lysophosphatidic acid or LPA). Third, the enzyme 1-acyl-sn-glycerol-3-phosphate acyltransferase converts LPA into phosphatidic acid (PA or 1,2-diacyl-sn-glycerol 3-phosphate) by esterifying an acyl-group to the sn-2 position of the glycerol backbone. PA is then transferred to the inner mitochondrial membrane to continue cardiolipin synthesis. Fourth, magnesium-dependent phosphatidate cytidylyltransferase catalyzes the conversion of PA into CDP-diacylglycerol. Fifth, CDP-diacylglycerol--glycerol-3-phosphate 3-phosphatidyltransferase synthesizes phosphatidylglycerophosphate (PGP). Sixth, phosphatidylglycerophosphatase and protein-tyrosine phosphatase dephosphorylates PGP to form phosphatidylglycerol (PG). Last, cardiolipin synthase catalyzes the synthesis of cardiolipin by transferring a phosphatidyl group from a second CDP-diacylglycerol to PG. It requires a divalent metal cation cofactor.

## References
PMID 16678169, PMID 21173190, PMID 22409430, PMID 16460752, PMID 24549054, PMID 7772607, PMID 14702039, PMID 17974005